One subsystem of BL7 (wtscott31/megasphaera-mjr8396c-gem), a genome-scale metabolic model of an organism or community that the file does not name: 7 reactions and 1 gene.

reaction | equation | compartment | EC | gene rule | PMID
pyruvate:NAD+ 2-oxidoreductase (CoA-acetylating) | Pyruvate + NAD + CoA → CO2 + NADH + Acetyl-CoA | cytosol | 1.8.1.4 | - | -
glycine synthase | NAD + Glycine + Tetrahydrofolate → CO2 + NH3 + NADH + 5-10-Methylenetetrahydrofolate | cytosol | 1.8.1.4 | - | -
Dihydrolipoamide:NAD+ oxidoreductase | NAD + Dihydrolipoamide ⇌ H+ + NADH + Lipoamide | cytosol | 1.8.1.4 | APHX01000031_1_7 | -
2-oxoadipate dehydrogenase complex | H+ + NAD + CoA + 2-Oxoadipate → CO2 + NADH + Glutaryl-CoA | cytosol | 1.8.1.4 | APHX01000031_1_7 | -
dihydrolipoylprotein:NAD+ oxidoreductase | NAD + Dihydrolipolprotein ⇌ H+ + NADH + Lipoylprotein | cytosol | 1.8.1.4 | APHX01000031_1_7 | -
2-Oxoglutarate dehydrogenase complex | 2-Oxoglutarate + NAD + CoA → CO2 + NADH + Succinyl-CoA | cytosol | 1.8.1.4 | APHX01000031_1_7 | -
enzyme N6-(dihydrolipoyl)lysine:NAD+ oxidoreductase | NAD + Dihydrolipoamide-E ⇌ H+ + NADH + Enzyme N6-(lipoyl)lysine | cytosol | 1.8.1.4 | APHX01000031_1_7 | -

Subsystem: 2-oxoisovalerate decarboxylation to isobutanoyl-CoA